Lysine biosynthesis in an organism or community that the file does not name
Subsystem of Result_N_pharaonis_iOG654 (ankueken/SCC), a genome-scale metabolic model of an organism or community that the file does not name. It holds 9 reactions.
The model file names no subsystems; reactions are grouped by the subsystem or pathway that their identifiers have in BiGG, VMH, KEGG or MetaCyc, so a group may be only a fragment of its pathway.

1. N-Succinyl-LL-2,6-diaminoheptanedioate amidohydrolase
   N-Succinyl-LL-2,6-diaminoheptanedioate + H2O <-> LL-2,6-Diaminoheptanedioate + Succinate

2. LL-2,6-Diaminoheptanedioate 2-epimerase
   LL-2,6-Diaminoheptanedioate <-> meso-2,6-Diaminoheptanedioate

3. meso-2,6-Diaminoheptanedioate carboxy-lyase
   meso-2,6-Diaminoheptanedioate + H+ <-> CO2 + L-Lysine

4. N-Succinyl-L-2,6-diaminoheptanedioate:2-ocoglytarate
   N-Succinyl-LL-2,6-diaminoheptanedioate + 2-Oxoglutarate <-> N-Succinyl-2-L-amino-6-oxoheptanedioate + L-Glutamate

5. Succinyl-CoA:2,3,4,5-tetrahydropyridine-2,6-dicarboxylate
   2,3,4,5-Tetrahydrodipicolinate + H2O + Succinyl-CoA <-> CoA + N-Succinyl-2-L-amino-6-oxoheptanedioate

6. -
   L-2-Amino-6-oxoheptanedioate <-> 2,3,4,5-Tetrahydrodipicolinate + H2O + H+

7. 2,3,4,5-Tetrahydrodipicolinate:NADP+ oxidoreductase
   2,3,4,5-Tetrahydrodipicolinate + NADP+ <-> NADPH + L-2,3-Dihydrodipicolinate + H+

8. 2,3,4,5-Tetrahydrodipicolinate:NAD+ oxidoreductase
   2,3,4,5-Tetrahydrodipicolinate + NAD+ <-> NADH + L-2,3-Dihydrodipicolinate + H+

9. 2-Hydroxybutane-1,2,4-tricarboxylate 2-oxoglutarate-lyase
   H2O + 2-Oxoglutarate + Acetyl-CoA -> CoA + 2-Hydroxybutane-1,2,4-tricarboxylate + H+